Purine catabolism in Lactobacillus helveticus DSM 20075
Subsystem of AGORA 1.03 Lactobacillus helveticus DSM 20075, a genome-scale metabolic model of Lactobacillus helveticus DSM 20075. It holds 8 reactions and 12 genes.

- 5-amino-1-(5-phospho-D-ribosyl)imidazole-4-carboxylate + H+ → 5-amino-1-(5-phospho-D-ribosyl)imidazole + CO2 in the cytosol. 5aizc decarboxylase, encoded by 585520.4.peg.1228 and 585520.4.peg.1229.
- Adenosine + H2O + H+ → Inosine + Ammonium in the cytosol. Adenosine Deaminase (EC 3.5.4.4), encoded by 585520.4.peg.1826.
- Adenosine + H2O → Adenine + D-ribose in the cytosol. adenosine hydrolase (EC 3.2.2.1, 3.2.2.7, 3.2.2.8), encoded by 585520.4.peg.1206 or 585520.4.peg.985.
- 5-Hydroxy-2-oxo-4-ureido-2,5-dihydro-1H-imidazole-5-carboxylate + H+ → (R)-Allantoin + CO2 in the cytosol. R06605 (unclear reaction, KEGG), no gene assigned.
- 5-Hydroxy-2-oxo-4-ureido-2,5-dihydro-1H-imidazole-5-carboxylate + H+ → Allantoin + CO2 in the cytosol. 2-oxo-4-hydroxy-4-carboxy-5-ureidoimidazoline decarboxylase, no gene assigned.
- 5-Hydroxyisourate + H2O ⇌ Allantoin + CO2 in the cytosol. RE3352C, no gene assigned.
- H2O + IMP → Inosine + phosphate in the cytosol. 5-Nucleotidase (IMP) (EC 3.1.3.5, 3.1.3.99), encoded by (585520.4.peg.1055 and 585520.4.peg.1056) or (585520.4.peg.1731 and 585520.4.peg.1732).
- 5-Phospho-alpha-D-ribose 1-diphosphate + Xanthine → Diphosphate + Xanthosine 5-phosphate in the cytosol. xanthine phosphoribosyltransferase (EC 2.4.2.22, 2.4.2.8), encoded by 585520.4.peg.1044 or 585520.4.peg.1186 or 585520.4.peg.423.